Pathway: Metabolic pathways - Mameliella alba (part 2 of 10)
KEGG pathway malu01100
Organism: Mameliella alba (Prokaryotes > Bacteria > Alphaproteobacteria > Mameliella)
Projected from a reference pathway through KEGG orthologs, so not all of it need apply to this organism.

Valine/isoleucine biosynthesis, pyruvate => valine / 2-oxobutanoate => isoleucine (module M00019, complete in this genome):
6. New starting compound: 2-Oxobutanoate <=> (S)-2-Aceto-2-hydroxybutanoate. Pyruvate + 2-Oxobutanoate <=> (S)-2-Aceto-2-hydroxybutanoate + CO2 (R08648, EC 2.2.1.6). Catalysed by acetolactate synthase I/II/III large subunit: KU6B_12020, KU6B_14260, KU6B_26360, ilvB; acetolactate synthase I/III small subunit: ilvH.
7. (S)-2-Aceto-2-hydroxybutanoate <=> (R)-3-Hydroxy-3-methyl-2-oxopentanoate (R05069, EC 1.1.1.86). Catalysed by ketol-acid reductoisomerase: ilvC.
8. (R)-3-Hydroxy-3-methyl-2-oxopentanoate => (R)-2,3-Dihydroxy-3-methylpentanoate. (R)-2,3-Dihydroxy-3-methylpentanoate + NADP+ <=> (R)-3-Hydroxy-3-methyl-2-oxopentanoate + NADPH + H+ (R05068, EC 1.1.1.86). Catalysed by ketol-acid reductoisomerase: ilvC.
9. (R)-2,3-Dihydroxy-3-methylpentanoate <=> (S)-3-Methyl-2-oxopentanoic acid. (R)-2,3-Dihydroxy-3-methylpentanoate <=> (S)-3-Methyl-2-oxopentanoic acid + H2O (R05070, EC 4.2.1.9). Catalysed by dihydroxy-acid dehydratase: ilvD_1, ilvD_2, KU6B_19290.
10. (S)-3-Methyl-2-oxopentanoic acid <=> L-Isoleucine. L-Isoleucine + 2-Oxoglutarate <=> (S)-3-Methyl-2-oxopentanoic acid + L-Glutamate (R02199, EC 2.6.1.42). Catalysed by branched-chain amino acid aminotransferase: ilvE2_1, KU6B_21750, ilvE1, ilvE, ilvE2_2.

De novo purine biosynthesis, PRPP + glutamine => IMP (module M00048, complete in this genome):
1. 5-Phospho-alpha-D-ribose 1-diphosphate + L-Glutamine <=> 5-Phosphoribosylamine. 5-Phosphoribosylamine + Diphosphate + L-Glutamate <=> L-Glutamine + 5-Phospho-alpha-D-ribose 1-diphosphate + H2O (R01072, EC 2.4.2.14). Catalysed by amidophosphoribosyltransferase: purF (KU6B_30530).
2. 5-Phosphoribosylamine <=> 5'-Phosphoribosylglycinamide. ATP + 5-Phosphoribosylamine + Glycine <=> ADP + Orthophosphate + 5'-Phosphoribosylglycinamide (R04144, EC 6.3.4.13). Catalysed by phosphoribosylamine---glycine ligase: PurD (KU6B_37400).
3. 5'-Phosphoribosylglycinamide <=> 5'-Phosphoribosyl-N-formylglycinamide. 10-Formyltetrahydrofolate + 5'-Phosphoribosylglycinamide <=> Tetrahydrofolate + 5'-Phosphoribosyl-N-formylglycinamide (R04325, EC 2.1.2.2). Catalysed by phosphoribosylglycinamide formyltransferase 1: purN (KU6B_27960).
4. 5'-Phosphoribosyl-N-formylglycinamide <=> 2-(Formamido)-N1-(5'-phosphoribosyl)acetamidine. ATP + 5'-Phosphoribosyl-N-formylglycinamide + L-Glutamine + H2O <=> ADP + Orthophosphate + 2-(Formamido)-N1-(5'-phosphoribosyl)acetamidine + L-Glutamate (R04463, EC 6.3.5.3). Catalysed by phosphoribosylformylglycinamidine synthase subunit PurS: purS (KU6B_28110); phosphoribosylformylglycinamidine synthase subunit PurQ / glutaminase: purQ (KU6B_28090); phosphoribosylformylglycinamidine synthase subunit PurL: purL (KU6B_30140).
5. 2-(Formamido)-N1-(5'-phosphoribosyl)acetamidine <=> Aminoimidazole ribotide. ATP + 2-(Formamido)-N1-(5'-phosphoribosyl)acetamidine <=> ADP + Orthophosphate + Aminoimidazole ribotide (R04208, EC 6.3.3.1). Catalysed by phosphoribosylformylglycinamidine cyclo-ligase: purM (KU6B_27970).
6. Aminoimidazole ribotide <=> 5-Carboxyamino-1-(5-phospho-D-ribosyl)imidazole. ATP + Aminoimidazole ribotide + HCO3- <=> ADP + Orthophosphate + 5-Carboxyamino-1-(5-phospho-D-ribosyl)imidazole (R07404, EC 6.3.4.18). Catalysed by 5-(carboxyamino)imidazole ribonucleotide synthase: purK (KU6B_50880).
7. 5-Carboxyamino-1-(5-phospho-D-ribosyl)imidazole <=> 1-(5-Phospho-D-ribosyl)-5-amino-4-imidazolecarboxylate (R07405, EC 5.4.99.18). Catalysed by 5-(carboxyamino)imidazole ribonucleotide mutase: purE (KU6B_50870).
8. 1-(5-Phospho-D-ribosyl)-5-amino-4-imidazolecarboxylate <=> 1-(5'-Phosphoribosyl)-5-amino-4-(N-succinocarboxamide)-imidazole. ATP + 1-(5-Phospho-D-ribosyl)-5-amino-4-imidazolecarboxylate + L-Aspartate <=> ADP + Orthophosphate + 1-(5'-Phosphoribosyl)-5-amino-4-(N-succinocarboxamide)-imidazole (R04591, EC 6.3.2.6). Catalysed by phosphoribosylaminoimidazole-succinocarboxamide synthase: purC (KU6B_28170).
9. 1-(5'-Phosphoribosyl)-5-amino-4-(N-succinocarboxamide)-imidazole <=> 1-(5'-Phosphoribosyl)-5-amino-4-imidazolecarboxamide. 1-(5'-Phosphoribosyl)-5-amino-4-(N-succinocarboxamide)-imidazole <=> Fumarate + 1-(5'-Phosphoribosyl)-5-amino-4-imidazolecarboxamide (R04559, EC 4.3.2.2). Catalysed by adenylosuccinate lyase: purB (KU6B_20230).
10. 1-(5'-Phosphoribosyl)-5-amino-4-imidazolecarboxamide <=> 1-(5'-Phosphoribosyl)-5-formamido-4-imidazolecarboxamide. 10-Formyltetrahydrofolate + 1-(5'-Phosphoribosyl)-5-amino-4-imidazolecarboxamide <=> Tetrahydrofolate + 1-(5'-Phosphoribosyl)-5-formamido-4-imidazolecarboxamide (R04560, EC 2.1.2.3). Catalysed by phosphoribosylaminoimidazolecarboxamide formyltransferase / IMP cyclohydrolase: purH (KU6B_43040).
11. 1-(5'-Phosphoribosyl)-5-formamido-4-imidazolecarboxamide <=> IMP. IMP + H2O <=> 1-(5'-Phosphoribosyl)-5-formamido-4-imidazolecarboxamide (R01127, EC 3.5.4.10). Catalysed by phosphoribosylaminoimidazolecarboxamide formyltransferase / IMP cyclohydrolase: purH.

Cobalamin biosynthesis, aerobic, uroporphyrinogen III => precorrin 2 => cobyrinate a,c-diamide (module M00925, complete in this genome):
1. Uroporphyrinogen III <=> Precorrin 2. 2 S-Adenosyl-L-methionine + Uroporphyrinogen III <=> 2 S-Adenosyl-L-homocysteine + Precorrin 2 (R03194, EC 2.1.1.107). Catalysed by uroporphyrin-III C-methyltransferase / precorrin-2 dehydrogenase / sirohydrochlorin ferrochelatase: KU6B_04740, KU6B_24330; uroporphyrin-III C-methyltransferase: cobA (KU6B_33010).
2. Precorrin 2 <=> Precorrin 3A. S-Adenosyl-L-methionine + Precorrin 2 <=> S-Adenosyl-L-homocysteine + Precorrin 3A + H+ (R03948, EC 2.1.1.130). Catalysed by precorrin-2/cobalt-factor-2 C20-methyltransferase: cobI (KU6B_33080).
3. Precorrin 3A <=> Precorrin 3B. Precorrin 3A + Oxygen + NADH + H+ <=> Precorrin 3B + NAD+ + H2O (R05217, EC 1.14.13.83). Catalysed by precorrin-3B synthase: KU6B_33100.
4. Precorrin 3B <=> Precorrin 4. S-Adenosyl-L-methionine + Precorrin 3B <=> S-Adenosyl-L-homocysteine + Precorrin 4 (R05180, EC 2.1.1.131). Catalysed by precorrin-3B C17-methyltransferase / cobalt-factor III methyltransferase: cobJ (KU6B_33070).
5. Precorrin 4 <=> Precorrin 5. S-Adenosyl-L-methionine + Precorrin 4 <=> S-Adenosyl-L-homocysteine + Precorrin 5 (R05181, EC 2.1.1.133). Catalysed by precorrin-4/cobalt-precorrin-4 C11-methyltransferase: cobM (KU6B_33030).
6. Precorrin 5 <=> Precorrin 6X. Precorrin 6X + Acetate + S-Adenosyl-L-homocysteine <=> Precorrin 5 + S-Adenosyl-L-methionine + H2O (R05219, EC 2.1.1.152). Catalysed by precorrin-6A synthase: cobF (KU6B_33000).
7. Precorrin 6X <=> Precorrin 6Y. Precorrin 6Y + NADP+ <=> Precorrin 6X + NADPH + H+ (R05150, EC 1.3.1.54). Catalysed by precorrin-6A/cobalt-precorrin-6A reductase: cobK_1 (KU6B_20520), cobK_2 (KU6B_33060).
8. Precorrin 6Y <=> Precorrin 8X. 2 S-Adenosyl-L-methionine + Precorrin 6Y <=> 2 S-Adenosyl-L-homocysteine + Precorrin 8X + CO2 (R05149, EC 2.1.1.132). Catalysed by precorrin-6B C5,15-methyltransferase / cobalt-precorrin-6B C5,C15-methyltransferase: cobL (KU6B_33050).
9. Precorrin 8X <=> Hydrogenobyrinate (R05177, EC 5.4.99.61). Catalysed by precorrin-8X/cobalt-precorrin-8 methylmutase: cobH (KU6B_33090).
10. Hydrogenobyrinate <=> Hydrogenobyrinate a,c diamide. Hydrogenobyrinate + 2 L-Glutamine + 2 ATP + 2 H2O <=> Hydrogenobyrinate a,c diamide + 2 Orthophosphate + 2 L-Glutamate + 2 ADP (R05224, EC 6.3.5.9). Catalysed by cobyrinic acid a,c-diamide synthase: cobB_1 (KU6B_33020).
11. Hydrogenobyrinate a,c diamide <=> Cob(II)yrinate a,c diamide. Hydrogenobyrinate a,c diamide + Cobalt ion + ATP + H2O <=> Cob(II)yrinate a,c diamide + Orthophosphate + ADP + H+ (R05227, EC 6.6.1.2). Catalysed by cobaltochelatase CobN: cobN (KU6B_33110); cobaltochelatase CobS: cobS_3 (KU6B_35950); cobaltochelatase CobT: cobT_2 (KU6B_36010).

Glycolysis (Embden-Meyerhof pathway), glucose => pyruvate (module M00001, complete in this genome):
1. alpha-D-Glucose <=> alpha-D-Glucose 6-phosphate. ATP + alpha-D-Glucose <=> ADP + alpha-D-Glucose 6-phosphate (R01786, EC 2.7.1.2). Catalysed by glucokinase: glk (KU6B_30030).
2. alpha-D-Glucose 6-phosphate <=> D-Fructose 6-phosphate (R13199, EC 5.3.1.9). Catalysed by glucose-6-phosphate isomerase: pgi (KU6B_31500).
3. D-Fructose 6-phosphate <=> D-Fructose 1,6-bisphosphate. ATP + D-Fructose 6-phosphate <=> ADP + D-Fructose 1,6-bisphosphate (R00756, EC 2.7.1.11). Catalysed by 6-phosphofructokinase 2: pfkB (KU6B_00330).
4. D-Fructose 1,6-bisphosphate <=> Glycerone phosphate + D-Glyceraldehyde 3-phosphate (R01068, EC 4.1.2.13). Catalysed by fructose-bisphosphate aldolase, class I: KU6B_30690; fructose-bisphosphate aldolase, class II: KU6B_05390.
5. Glycerone phosphate <=> D-Glyceraldehyde 3-phosphate. D-Glyceraldehyde 3-phosphate <=> Glycerone phosphate (R01015, EC 5.3.1.1). Catalysed by triosephosphate isomerase (TIM): cbbJ (KU6B_24410).
6. D-Glyceraldehyde 3-phosphate <=> 3-Phospho-D-glyceroyl phosphate. D-Glyceraldehyde 3-phosphate + Orthophosphate + NAD+ <=> 3-Phospho-D-glyceroyl phosphate + NADH + H+ (R01061, EC 1.2.1.12). Catalysed by glyceraldehyde 3-phosphate dehydrogenase (phosphorylating): gapB_1 (KU6B_28040), gapB_2 (KU6B_29730).
7. 3-Phospho-D-glyceroyl phosphate <=> 3-Phospho-D-glycerate. ATP + 3-Phospho-D-glycerate <=> ADP + 3-Phospho-D-glyceroyl phosphate (R01512, EC 2.7.2.3). Catalysed by phosphoglycerate kinase: KU6B_23140.
8. 3-Phospho-D-glycerate <=> 2-Phospho-D-glycerate. 2-Phospho-D-glycerate <=> 3-Phospho-D-glycerate (R01518, EC 5.4.2.11, 5.4.2.12). Catalysed by 2,3-bisphosphoglycerate-dependent phosphoglycerate mutase: KU6B_45080; 2,3-bisphosphoglycerate-independent phosphoglycerate mutase: gpmI (KU6B_51680).
9. 2-Phospho-D-glycerate <=> Phosphoenolpyruvate. 2-Phospho-D-glycerate <=> Phosphoenolpyruvate + H2O (R00658, EC 4.2.1.11). Catalysed by enolase 1/2/3: eno (KU6B_30050).
10. Phosphoenolpyruvate <=> Pyruvate. ATP + Pyruvate <=> ADP + Phosphoenolpyruvate (R00200, EC 2.7.1.40). Catalysed by pyruvate kinase: pykA (KU6B_08660).

Lysine biosynthesis, succinyl-DAP pathway, aspartate => lysine (module M00016, complete in this genome):
1. L-Aspartate <=> 4-Phospho-L-aspartate. ATP + L-Aspartate <=> ADP + 4-Phospho-L-aspartate (R00480, EC 2.7.2.4). Catalysed by aspartate kinase: KU6B_22360, KU6B_38580, KU6B_38590.
2. 4-Phospho-L-aspartate <=> L-Aspartate 4-semialdehyde. L-Aspartate 4-semialdehyde + Orthophosphate + NADP+ <=> 4-Phospho-L-aspartate + NADPH + H+ (R02291, EC 1.2.1.11). Catalysed by aspartate-semialdehyde dehydrogenase: asd (KU6B_51480).
3. L-Aspartate 4-semialdehyde <=> (2S,4S)-4-Hydroxy-2,3,4,5-tetrahydrodipicolinate. L-Aspartate 4-semialdehyde + Pyruvate <=> (2S,4S)-4-Hydroxy-2,3,4,5-tetrahydrodipicolinate + H2O (R10147, EC 4.3.3.7). Catalysed by 4-hydroxy-tetrahydrodipicolinate synthase: KU6B_16950, KU6B_33840, dapA (KU6B_42980), KU6B_55610.
4. (2S,4S)-4-Hydroxy-2,3,4,5-tetrahydrodipicolinate <=> 2,3,4,5-Tetrahydrodipicolinate. 2,3,4,5-Tetrahydrodipicolinate + NAD+ + H2O <=> (2S,4S)-4-Hydroxy-2,3,4,5-tetrahydrodipicolinate + NADH + H+ (R04198, EC 1.17.1.8). Catalysed by 4-hydroxy-tetrahydrodipicolinate reductase: dapB (KU6B_43080). Alternatively: 2,3,4,5-Tetrahydrodipicolinate + NADP+ + H2O <=> (2S,4S)-4-Hydroxy-2,3,4,5-tetrahydrodipicolinate + NADPH + H+ (R04199, EC 1.17.1.8). Catalysed by 4-hydroxy-tetrahydrodipicolinate reductase: dapB.
5. 2,3,4,5-Tetrahydrodipicolinate <=> N-Succinyl-2-L-amino-6-oxoheptanedioate. Succinyl-CoA + 2,3,4,5-Tetrahydrodipicolinate + H2O <=> CoA + N-Succinyl-2-L-amino-6-oxoheptanedioate (R04365, EC 2.3.1.117). Catalysed by 2,3,4,5-tetrahydropyridine-2,6-dicarboxylate N-succinyltransferase: dapD (KU6B_51520).
6. N-Succinyl-2-L-amino-6-oxoheptanedioate <=> N-Succinyl-LL-2,6-diaminoheptanedioate. N-Succinyl-LL-2,6-diaminoheptanedioate + 2-Oxoglutarate <=> N-Succinyl-2-L-amino-6-oxoheptanedioate + L-Glutamate (R04475, EC 2.6.1.17). Catalysed by acetylornithine/N-succinyldiaminopimelate aminotransferase: argD (KU6B_40570).
7. N-Succinyl-LL-2,6-diaminoheptanedioate <=> LL-2,6-Diaminoheptanedioate. N-Succinyl-LL-2,6-diaminoheptanedioate + H2O <=> Succinate + LL-2,6-Diaminoheptanedioate (R02734, EC 3.5.1.18). Catalysed by succinyl-diaminopimelate desuccinylase: KU6B_07130, dapE (KU6B_51580).
8. LL-2,6-Diaminoheptanedioate <=> meso-2,6-Diaminoheptanedioate (R02735, EC 5.1.1.7). Catalysed by diaminopimelate epimerase: dapF (KU6B_04020).
9. meso-2,6-Diaminoheptanedioate <=> L-Lysine. meso-2,6-Diaminoheptanedioate <=> L-Lysine + CO2 (R00451, EC 4.1.1.20). Catalysed by diaminopimelate decarboxylase: lysA (KU6B_00760).

Cobalamin biosynthesis, cobyrinate a,c-diamide => cobalamin (module M00122, complete in this genome):
1. Cob(II)yrinate a,c diamide <=> Adenosyl cobyrinate a,c diamide. 2 ATP + 2 Cob(II)yrinate a,c diamide + [Reduced NADPH---hemoprotein reductase] <=> 2 Triphosphate + 2 Adenosyl cobyrinate a,c diamide + [Oxidized NADPH---hemoprotein reductase] (R12184, EC 2.5.1.17). Catalysed by cob(I)alamin adenosyltransferase: pduO (KU6B_03190); cob(I)alamin adenosyltransferase: cobO (KU6B_33150).
2. Adenosyl cobyrinate a,c diamide <=> Adenosyl cobyrinate hexaamide. Adenosyl cobyrinate a,c diamide + 4 L-Glutamine + 4 ATP + 4 H2O <=> Adenosyl cobyrinate hexaamide + 4 L-Glutamate + 4 Orthophosphate + 4 ADP (R05225, EC 6.3.5.10). Catalysed by adenosylcobyric acid synthase: cobQ (KU6B_33180).
3. Adenosyl cobyrinate hexaamide <=> Adenosyl cobinamide. ATP + Adenosyl cobyrinate hexaamide + (R)-1-Aminopropan-2-ol <=> ADP + Orthophosphate + Adenosyl cobinamide (R07302, EC 6.3.1.10). Catalysed by cobalamin biosynthesis protein CobC: cobC (KU6B_33190); adenosylcobinamide-phosphate synthase: cobD (KU6B_33200).
4. Adenosyl cobinamide <=> Adenosyl cobinamide phosphate. Adenosyl cobinamide + ATP <=> Adenosyl cobinamide phosphate + ADP (R05221, EC 2.7.1.156). Catalysed by adenosylcobinamide kinase / adenosylcobinamide-phosphate guanylyltransferase: cobP (KU6B_33230). Alternatively: Adenosyl cobinamide + GTP <=> Adenosyl cobinamide phosphate + GDP (R06558, EC 2.7.1.156). Catalysed by adenosylcobinamide kinase / adenosylcobinamide-phosphate guanylyltransferase: cobP.
  Alternative to steps 3-4: Adenosyl cobyrinate hexaamide <=> Adenosyl cobinamide phosphate. Adenosyl cobyrinate hexaamide + D-1-Aminopropan-2-ol O-phosphate + ATP <=> Adenosyl cobinamide phosphate + ADP + Orthophosphate (R06529, EC 6.3.1.10). Catalysed by cobalamin biosynthesis protein CobC: cobC; adenosylcobinamide-phosphate synthase: cobD.
5. Adenosyl cobinamide phosphate <=> Adenosine-GDP-cobinamide. Adenosyl cobinamide phosphate + GTP <=> Adenosine-GDP-cobinamide + Diphosphate (R05222, EC 2.7.7.62). Catalysed by adenosylcobinamide kinase / adenosylcobinamide-phosphate guanylyltransferase: cobP.
6. New starting compound: Dimethylbenzimidazole <=> N1-(5-Phospho-alpha-D-ribosyl)-5,6-dimethylbenzimidazole. Nicotinate D-ribonucleotide + Dimethylbenzimidazole <=> Nicotinate + N1-(5-Phospho-alpha-D-ribosyl)-5,6-dimethylbenzimidazole + H+ (R04148, EC 2.4.2.21). Catalysed by nicotinate-nucleotide--dimethylbenzimidazole phosphoribosyltransferase: cobT_1 (KU6B_33240).
7. N1-(5-Phospho-alpha-D-ribosyl)-5,6-dimethylbenzimidazole <=> alpha-Ribazole. N1-(5-Phospho-alpha-D-ribosyl)-5,6-dimethylbenzimidazole + H2O <=> alpha-Ribazole + Orthophosphate (R04594, EC 3.1.3.73). Catalysed by alpha-ribazole phosphatase: bluF (KU6B_33220).
8. Adenosine-GDP-cobinamide + alpha-Ribazole <=> Cobamide coenzyme. Cobamide coenzyme + GMP <=> Adenosine-GDP-cobinamide + alpha-Ribazole (R05223, EC 2.7.8.26). Catalysed by adenosylcobinamide-GDP ribazoletransferase: cobS_1 (KU6B_30450), cobS_2 (KU6B_33250).

C5 isoprenoid biosynthesis, non-mevalonate pathway (module M00096, complete in this genome):
1. D-Glyceraldehyde 3-phosphate + Pyruvate <=> 1-Deoxy-D-xylulose 5-phosphate. Pyruvate + D-Glyceraldehyde 3-phosphate <=> 1-Deoxy-D-xylulose 5-phosphate + CO2 (R05636, EC 2.2.1.7). Catalysed by 1-deoxy-D-xylulose-5-phosphate synthase: dxs1 (KU6B_16520), dxs (KU6B_42340).
2. 1-Deoxy-D-xylulose 5-phosphate <=> 2-C-Methyl-D-erythritol 4-phosphate. 2-C-Methyl-D-erythritol 4-phosphate + NADP+ <=> 1-Deoxy-D-xylulose 5-phosphate + NADPH + H+ (R05688, EC 1.1.1.267). Catalysed by 1-deoxy-D-xylulose-5-phosphate reductoisomerase: dxr (KU6B_28880).
3. 2-C-Methyl-D-erythritol 4-phosphate <=> 4-(Cytidine 5'-diphospho)-2-C-methyl-D-erythritol. 2-C-Methyl-D-erythritol 4-phosphate + CTP <=> 4-(Cytidine 5'-diphospho)-2-C-methyl-D-erythritol + Diphosphate (R05633, EC 2.7.7.60). Catalysed by 2-C-methyl-D-erythritol 4-phosphate cytidylyltransferase / 2-C-methyl-D-erythritol 2,4-cyclodiphosphate synthase: ispDF (KU6B_30930).
4. 4-(Cytidine 5'-diphospho)-2-C-methyl-D-erythritol <=> 2-Phospho-4-(cytidine 5'-diphospho)-2-C-methyl-D-erythritol. 4-(Cytidine 5'-diphospho)-2-C-methyl-D-erythritol + ATP <=> 2-Phospho-4-(cytidine 5'-diphospho)-2-C-methyl-D-erythritol + ADP (R05634, EC 2.7.1.148). Catalysed by 4-diphosphocytidyl-2-C-methyl-D-erythritol kinase: ispE (KU6B_45690).
5. 2-Phospho-4-(cytidine 5'-diphospho)-2-C-methyl-D-erythritol <=> 2-C-Methyl-D-erythritol 2,4-cyclodiphosphate. 2-Phospho-4-(cytidine 5'-diphospho)-2-C-methyl-D-erythritol <=> 2-C-Methyl-D-erythritol 2,4-cyclodiphosphate + CMP (R05637, EC 4.6.1.12). Catalysed by 2-C-methyl-D-erythritol 4-phosphate cytidylyltransferase / 2-C-methyl-D-erythritol 2,4-cyclodiphosphate synthase: ispDF.
6. 2-C-Methyl-D-erythritol 2,4-cyclodiphosphate <=> 1-Hydroxy-2-methyl-2-butenyl 4-diphosphate. 2-C-Methyl-D-erythritol 2,4-cyclodiphosphate + 2 Reduced ferredoxin <=> 1-Hydroxy-2-methyl-2-butenyl 4-diphosphate + H2O + 2 Oxidized ferredoxin (R08689, EC 1.17.7.1). Catalysed by (E)-4-hydroxy-3-methylbut-2-enyl-diphosphate synthase: ispG (KU6B_26190). Alternatively: 1-Hydroxy-2-methyl-2-butenyl 4-diphosphate + H2O + Oxidized flavodoxin <=> 2-C-Methyl-D-erythritol 2,4-cyclodiphosphate + Reduced flavodoxin (R10859, EC 1.17.7.3). Catalysed by (E)-4-hydroxy-3-methylbut-2-enyl-diphosphate synthase: ispG.
7. 1-Hydroxy-2-methyl-2-butenyl 4-diphosphate <=> Isopentenyl diphosphate. 1-Hydroxy-2-methyl-2-butenyl 4-diphosphate + 2 Reduced ferredoxin + 2 H+ <=> Isopentenyl diphosphate + 2 Oxidized ferredoxin + H2O (R05884, EC 1.17.7.4). Catalysed by 4-hydroxy-3-methylbut-2-en-1-yl diphosphate reductase: ispH (KU6B_08280).
8. Isopentenyl diphosphate <=> Dimethylallyl diphosphate (R01123, EC 5.3.3.2). Catalysed by isopentenyl-diphosphate Delta-isomerase: idi (KU6B_00980).

Gluconeogenesis, oxaloacetate => fructose-6P (module M00003, complete in this genome):
1. Oxaloacetate <=> Phosphoenolpyruvate. ATP + Oxaloacetate <=> ADP + Phosphoenolpyruvate + CO2 (R00341, EC 4.1.1.49). Catalysed by phosphoenolpyruvate carboxykinase (ATP): pckA (KU6B_02980).
2. Phosphoenolpyruvate <=> 2-Phospho-D-glycerate. Reaction R00658 (eno), as in step 9 of module M00001.
3. 2-Phospho-D-glycerate <=> 3-Phospho-D-glycerate. Reaction R01518 (KU6B_45080, gpmI), as in step 8 of module M00001.
4. 3-Phospho-D-glycerate <=> 3-Phospho-D-glyceroyl phosphate. Reaction R01512 (KU6B_23140), as in step 7 of module M00001.
5. 3-Phospho-D-glyceroyl phosphate <=> D-Glyceraldehyde 3-phosphate. Reaction R01061 (gapB_1, gapB_2), as in step 6 of module M00001.
6. D-Glyceraldehyde 3-phosphate <=> Glycerone phosphate. Reaction R01015 (cbbJ), as in step 5 of module M00001.
7. Glycerone phosphate + D-Glyceraldehyde 3-phosphate <=> D-Fructose 1,6-bisphosphate. Reaction R01068 (KU6B_30690, KU6B_05390), as in step 4 of module M00001.
8. D-Fructose 1,6-bisphosphate <=> D-Fructose 6-phosphate. D-Fructose 1,6-bisphosphate + H2O <=> D-Fructose 6-phosphate + Orthophosphate (R00762, EC 3.1.3.11). Catalysed by fructose-1,6-bisphosphatase I: cbbF (KU6B_05380); fructose-1,6-bisphosphatase II / sedoheptulose-1,7-bisphosphatase: KU6B_15390.

PreQ1 biosynthesis, GTP => 7-Aminomethyl-7-deazaguanine (module M00988, complete in this genome):
1. GTP <=> Formamidopyrimidine nucleoside triphosphate. Reaction R00428 (folE2), as in step 1 of module M00126.
2. Formamidopyrimidine nucleoside triphosphate <=> 2,5-Diaminopyrimidine nucleoside triphosphate. Reaction R05046 (folE2), as in step 2 of module M00126.
3. 2,5-Diaminopyrimidine nucleoside triphosphate <=> 2,5-Diamino-6-(5'-triphosphoryl-3',4'-trihydroxy-2'-oxopentyl)-amino-4-oxopyrimidine. Reaction R05048 (folE2), as in step 3 of module M00126.
4. 2,5-Diamino-6-(5'-triphosphoryl-3',4'-trihydroxy-2'-oxopentyl)-amino-4-oxopyrimidine <=> 7,8-Dihydroneopterin 3'-triphosphate. Reaction R04639 (folE2), as in step 4 of module M00126.
5. 7,8-Dihydroneopterin 3'-triphosphate <=> 6-Carboxy-5,6,7,8-tetrahydropterin. 7,8-Dihydroneopterin 3'-triphosphate + H2O <=> 6-Carboxy-5,6,7,8-tetrahydropterin + Acetaldehyde + Triphosphate (R09959, EC 4.1.2.50). Catalysed by 6-pyruvoyltetrahydropterin/6-carboxytetrahydropterin synthase: KU6B_06840.
6. 6-Carboxy-5,6,7,8-tetrahydropterin <=> 7-Carboxy-7-carbaguanine. 6-Carboxy-5,6,7,8-tetrahydropterin <=> 7-Carboxy-7-carbaguanine + Ammonia (R10002, EC 4.3.99.3). Catalysed by 7-carboxy-7-deazaguanine synthase: exsE (KU6B_06830).
7. 7-Carboxy-7-carbaguanine <=> 7-Cyano-7-carbaguanine. 2 ATP + Ammonia + 7-Carboxy-7-carbaguanine <=> 2 AMP + 2 Diphosphate + 7-Cyano-7-carbaguanine (R09978, EC 6.3.4.20). Catalysed by 7-cyano-7-deazaguanine synthase: queC (KU6B_06850).
8. 7-Cyano-7-carbaguanine <=> 7-Aminomethyl-7-carbaguanine. 7-Aminomethyl-7-carbaguanine + 2 NADP+ <=> 7-Cyano-7-carbaguanine + 2 NADPH + 2 H+ (R07605, EC 1.7.1.13). Catalysed by 7-cyano-7-deazaguanine reductase: queF (KU6B_06820).

Shikimate pathway, phosphoenolpyruvate + erythrose-4P => chorismate (module M00022, complete in this genome):
1. Phosphoenolpyruvate + D-Erythrose 4-phosphate <=> 2-Dehydro-3-deoxy-D-arabino-heptonate 7-phosphate. Phosphoenolpyruvate + D-Erythrose 4-phosphate + H2O <=> 2-Dehydro-3-deoxy-D-arabino-heptonate 7-phosphate + Orthophosphate (R01826, EC 2.5.1.54). Catalysed by 3-deoxy-7-phosphoheptulonate synthase: KU6B_27550.
2. 2-Dehydro-3-deoxy-D-arabino-heptonate 7-phosphate <=> 3-Dehydroquinate. 2-Dehydro-3-deoxy-D-arabino-heptonate 7-phosphate <=> 3-Dehydroquinate + Orthophosphate (R03083, EC 4.2.3.4). Catalysed by 3-dehydroquinate synthase: KU6B_29080, KU6B_29090.
3. 3-Dehydroquinate <=> 3-Dehydroshikimate. 3-Dehydroquinate <=> 3-Dehydroshikimate + H2O (R03084, EC 4.2.1.10). Catalysed by 3-dehydroquinate dehydratase II: KU6B_11300, aroQ (KU6B_27360).
4. 3-Dehydroshikimate <=> Shikimate. Shikimate + NADP+ <=> 3-Dehydroshikimate + NADPH + H+ (R02413, EC 1.1.1.25). Catalysed by shikimate dehydrogenase: aroE_1 (KU6B_11310), aroE_2 (KU6B_54810).
5. Shikimate <=> Shikimate 3-phosphate. ATP + Shikimate <=> ADP + Shikimate 3-phosphate (R02412, EC 2.7.1.71). Catalysed by shikimate kinase: aroK_1 (KU6B_29100).
6. Shikimate 3-phosphate <=> 5-O-(1-Carboxyvinyl)-3-phosphoshikimate. Phosphoenolpyruvate + Shikimate 3-phosphate <=> Orthophosphate + 5-O-(1-Carboxyvinyl)-3-phosphoshikimate (R03460, EC 2.5.1.19). Catalysed by 3-phosphoshikimate 1-carboxyvinyltransferase: aroA (KU6B_47230).
7. 5-O-(1-Carboxyvinyl)-3-phosphoshikimate <=> Chorismate. 5-O-(1-Carboxyvinyl)-3-phosphoshikimate <=> Chorismate + Orthophosphate (R01714, EC 4.2.3.5). Catalysed by chorismate synthase: aroC (KU6B_49510).

NAD biosynthesis, aspartate => quinolinate => NAD (module M00115, complete in this genome):
1. L-Aspartate <=> Iminoaspartate. L-Aspartate + Oxygen <=> Iminoaspartate + Hydrogen peroxide (R00481, EC 1.4.3.16). Catalysed by L-aspartate oxidase: nadB (KU6B_53900). Alternatively: L-Aspartate + NAD+ <=> Iminoaspartate + NADH + H+ (R07410, EC 1.4.1.21). Catalysed by aspartate dehydrogenase: nadX (KU6B_14270). Alternatively: L-Aspartate + NADP+ <=> Iminoaspartate + NADPH + H+ (R07407, EC 1.4.1.21). Catalysed by aspartate dehydrogenase: nadX.
2. Iminoaspartate <=> Quinolinate. Quinolinate + 2 H2O + Orthophosphate <=> Iminoaspartate + Glycerone phosphate (R04292, EC 2.5.1.72). Catalysed by quinolinate synthase: nadA (KU6B_53890).
3. Quinolinate <=> Nicotinate D-ribonucleotide. Nicotinate D-ribonucleotide + Diphosphate + CO2 <=> Quinolinate + 5-Phospho-alpha-D-ribose 1-diphosphate (R03348, EC 2.4.2.19). Catalysed by nicotinate-nucleotide pyrophosphorylase (carboxylating): nadC (KU6B_53910).
4. Nicotinate D-ribonucleotide <=> Deamino-NAD+. ATP + Nicotinate D-ribonucleotide <=> Diphosphate + Deamino-NAD+ (R03005, EC 2.7.7.18). Catalysed by nicotinate-nucleotide adenylyltransferase: nadD (KU6B_43700).
5. Deamino-NAD+ <=> NAD+. ATP + Deamino-NAD+ + Ammonia <=> AMP + Diphosphate + NAD+ (R00189, EC 6.3.1.5). Catalysed by NAD+ synthase: nadE (KU6B_00300).

UDP-MurNAc biosynthesis, Fru-6P => UDP-MurNAc (module M00995, complete in this genome):
1. D-Fructose 6-phosphate <=> D-Glucosamine 6-phosphate. L-Glutamine + D-Fructose 6-phosphate <=> L-Glutamate + D-Glucosamine 6-phosphate (R00768, EC 2.6.1.16). Catalysed by glutamine---fructose-6-phosphate transaminase (isomerizing): glmS (KU6B_23290).
2. D-Glucosamine 6-phosphate <=> alpha-D-Glucosamine 1-phosphate. alpha-D-Glucosamine 1-phosphate <=> D-Glucosamine 6-phosphate (R02060, EC 5.4.2.10). Catalysed by phosphoglucosamine mutase: glmM (KU6B_18520).
3. alpha-D-Glucosamine 1-phosphate <=> N-Acetyl-alpha-D-glucosamine 1-phosphate. Acetyl-CoA + alpha-D-Glucosamine 1-phosphate <=> CoA + N-Acetyl-alpha-D-glucosamine 1-phosphate (R05332, EC 2.3.1.157). Catalysed by bifunctional UDP-N-acetylglucosamine pyrophosphorylase / glucosamine-1-phosphate N-acetyltransferase: glmU (KU6B_23300).
4. N-Acetyl-alpha-D-glucosamine 1-phosphate <=> UDP-N-acetyl-alpha-D-glucosamine. UTP + N-Acetyl-alpha-D-glucosamine 1-phosphate <=> Diphosphate + UDP-N-acetyl-alpha-D-glucosamine (R00416, EC 2.7.7.23). Catalysed by bifunctional UDP-N-acetylglucosamine pyrophosphorylase / glucosamine-1-phosphate N-acetyltransferase: glmU.
5. UDP-N-acetyl-alpha-D-glucosamine <=> UDP-N-acetyl-3-(1-carboxyvinyl)-D-glucosamine. Phosphoenolpyruvate + UDP-N-acetyl-alpha-D-glucosamine <=> UDP-N-acetyl-3-(1-carboxyvinyl)-D-glucosamine + Orthophosphate (R00660, EC 2.5.1.7). Catalysed by UDP-N-acetylglucosamine 1-carboxyvinyltransferase: murA (KU6B_38520).
6. UDP-N-acetyl-3-(1-carboxyvinyl)-D-glucosamine <=> UDP-N-acetylmuramate. UDP-N-acetylmuramate + NAD+ <=> UDP-N-acetyl-3-(1-carboxyvinyl)-D-glucosamine + NADH + H+ (R03191, EC 1.3.1.98). Catalysed by UDP-N-acetylmuramate dehydrogenase: murB (KU6B_36210). Alternatively: UDP-N-acetylmuramate + NADP+ <=> UDP-N-acetyl-3-(1-carboxyvinyl)-D-glucosamine + NADPH + H+ (R03192, EC 1.3.1.98). Catalysed by UDP-N-acetylmuramate dehydrogenase: murB.

Tryptophan biosynthesis, chorismate => tryptophan (module M00023, complete in this genome):
1. Chorismate <=> Anthranilate. Chorismate + Ammonia <=> Anthranilate + Pyruvate + H2O (R00985, EC 4.1.3.27). Catalysed by anthranilate synthase component I: KU6B_27900, KU6B_27910; anthranilate synthase component II: trpG (KU6B_31300). Alternatively: Chorismate + L-Glutamine <=> Anthranilate + Pyruvate + L-Glutamate (R00986, EC 4.1.3.27). Catalysed by anthranilate synthase component I: KU6B_27900, KU6B_27910; anthranilate synthase component II: trpG.
2. Anthranilate <=> N-(5-Phospho-D-ribosyl)anthranilate. N-(5-Phospho-D-ribosyl)anthranilate + Diphosphate <=> Anthranilate + 5-Phospho-alpha-D-ribose 1-diphosphate (R01073, EC 2.4.2.18). Catalysed by anthranilate phosphoribosyltransferase: trpD (KU6B_31310).
3. N-(5-Phospho-D-ribosyl)anthranilate <=> 1-(2-Carboxyphenylamino)-1-deoxy-D-ribulose 5-phosphate (R03509, EC 5.3.1.24). Catalysed by phosphoribosylanthranilate isomerase: trpF (KU6B_45300).
4. 1-(2-Carboxyphenylamino)-1-deoxy-D-ribulose 5-phosphate <=> Indoleglycerol phosphate. 1-(2-Carboxyphenylamino)-1-deoxy-D-ribulose 5-phosphate <=> Indoleglycerol phosphate + CO2 + H2O (R03508, EC 4.1.1.48). Catalysed by indole-3-glycerol phosphate synthase: trpC (KU6B_31330).
5. Indoleglycerol phosphate <=> L-Tryptophan. L-Serine + Indoleglycerol phosphate <=> L-Tryptophan + D-Glyceraldehyde 3-phosphate + H2O (R02722, EC 4.2.1.20). Catalysed by tryptophan synthase alpha chain: trpA (KU6B_13000); tryptophan synthase beta chain: trpB (KU6B_12850).

Ornithine biosynthesis, glutamate => ornithine (module M00028, complete in this genome):
1. L-Glutamate <=> N-Acetyl-L-glutamate. Acetyl-CoA + L-Glutamate <=> CoA + N-Acetyl-L-glutamate (R00259, EC 2.3.1.1). Catalysed by glutamate N-acetyltransferase / amino-acid N-acetyltransferase: argJ (KU6B_52070).
2. N-Acetyl-L-glutamate <=> N-Acetyl-L-glutamate 5-phosphate. ATP + N-Acetyl-L-glutamate <=> ADP + N-Acetyl-L-glutamate 5-phosphate (R02649, EC 2.7.2.8). Catalysed by acetylglutamate kinase: argB (KU6B_50530).
3. N-Acetyl-L-glutamate 5-phosphate <=> N-Acetyl-L-glutamate 5-semialdehyde. N-Acetyl-L-glutamate 5-semialdehyde + Orthophosphate + NADP+ <=> N-Acetyl-L-glutamate 5-phosphate + NADPH + H+ (R03443, EC 1.2.1.38). Catalysed by N-acetyl-gamma-glutamyl-phosphate reductase: argC (KU6B_30080).
4. N-Acetyl-L-glutamate 5-semialdehyde <=> N-Acetylornithine. N-Acetylornithine + 2-Oxoglutarate <=> N-Acetyl-L-glutamate 5-semialdehyde + L-Glutamate (R02283, EC 2.6.1.11). Catalysed by acetylornithine/N-succinyldiaminopimelate aminotransferase: argD.
5. N-Acetylornithine <=> L-Ornithine. N-Acetylornithine + H2O <=> Acetate + L-Ornithine (R00669, EC 3.5.1.16). Catalysed by acetylornithine deacetylase: KU6B_04820, argE (KU6B_20330), KU6B_39240. Alternatively: N-Acetylornithine + L-Glutamate <=> L-Ornithine + N-Acetyl-L-glutamate (R02282, EC 2.3.1.35). Catalysed by glutamate N-acetyltransferase / amino-acid N-acetyltransferase: argJ.
